Transport in an organism or community that the file does not name
Subsystem of NP_bin_15_pep (JianfengLiu1/Biohydrogen_GEMs_iMeta), a genome-scale metabolic model of an organism or community that the file does not name. It holds 77 reactions and 56 genes.
The model file names no subsystems; reactions are grouped by the subsystem or pathway that their identifiers have in BiGG, VMH, KEGG or MetaCyc, so a group may be only a fragment of its pathway.

1. 6 Phospho D gluconate transport inout via proton symport
   6-Phospho-D-gluconate [extracellular space] + H+ [extracellular space] <=> 6-Phospho-D-gluconate [cytosol] + H+ [cytosol]

2. L-alanine transport via ABC system
   L-Alanine [extracellular space] + ATP [cytosol] + H2O [cytosol] => ADP [cytosol] + L-Alanine [cytosol] + H+ [cytosol] + Phosphate [cytosol]
   Genes: NP_bin_15_GM000171 or NP_bin_15_GM000172 or NP_bin_15_GM001342 or NP_bin_15_GM001343

3. AMP transport inout via proton symport
   AMP [extracellular space] + H+ [extracellular space] => AMP [cytosol] + H+ [cytosol]

4. L-arabinose transport via ABC system, EC 3.6.3.17
   L-Arabinose [extracellular space] + ATP [cytosol] + H2O [cytosol] => ADP [cytosol] + L-Arabinose [cytosol] + H+ [cytosol] + Phosphate [cytosol]
   Genes: NP_bin_15_GM000880 and NP_bin_15_GM001176

5. L-aspartate transport via ABC system, EC 3.6.3.21
   L-Aspartate [extracellular space] + ATP [cytosol] + H2O [cytosol] => ADP [cytosol] + L-Aspartate [cytosol] + H+ [cytosol] + Phosphate [cytosol]
   Genes: NP_bin_15_GM000171 or NP_bin_15_GM000172 or NP_bin_15_GM001342 or NP_bin_15_GM001343 or (NP_bin_15_GM001342 and NP_bin_15_GM001343)

6. Calcium efflux  via ABC system, EC 3.6.3.8
   ATP [cytosol] + Calcium [cytosol] + H2O [cytosol] => ADP [cytosol] + Calcium [extracellular space] + H+ [cytosol] + Phosphate [cytosol]
   Genes: NP_bin_15_GM001527

7. Cadmium transport out via ABC system, EC 3.6.3.3, 3.6.3.46
   ATP [cytosol] + Cadmium [cytosol] + H2O [cytosol] => ADP [cytosol] + Cadmium [extracellular space] + H+ [cytosol] + Phosphate [cytosol]
   Genes: NP_bin_15_GM001136

8. L-cysteine transport via ABC system, EC 3.6.3.21
   ATP [cytosol] + L-Cysteine [extracellular space] + H2O [cytosol] => ADP [cytosol] + L-Cysteine [cytosol] + H+ [cytosol] + Phosphate [cytosol]
   Genes: NP_bin_15_GM000171 or NP_bin_15_GM000172 or NP_bin_15_GM001342 or NP_bin_15_GM001343

9. Copper transport via ABC system, EC 3.6.3.4
   ATP [cytosol] + Copper [extracellular space] + H2O [cytosol] => ADP [cytosol] + Copper [cytosol] + H+ [cytosol] + Phosphate [cytosol]
   Genes: NP_bin_15_GM001051

10. Dodecanoate transport via proton symport
   Dodecanoate (n-C12:0) [periplasm] + H+ [periplasm] => Dodecanoate (n-C12:0) [cytosol] + H+ [cytosol]

11. Dipeptide transport via ABC system  ala asp
   Ala L asp L [extracellular space] + ATP [cytosol] + H2O [cytosol] => ADP [cytosol] + Ala L asp L [cytosol] + H+ [cytosol] + Phosphate [cytosol]
   Genes: NP_bin_15_GM000298

12. Dipeptide transport via ABC system  gly glu
   ATP [cytosol] + Gly glu L [extracellular space] + H2O [cytosol] => ADP [cytosol] + Gly glu L [cytosol] + H+ [cytosol] + Phosphate [cytosol]
   Genes: NP_bin_15_GM000298

13. Dipeptide transport via ABC system  met ala
   ATP [cytosol] + H2O [cytosol] + Met L ala L C8H16N2O3S [extracellular space] => ADP [cytosol] + H+ [cytosol] + Met L ala L C8H16N2O3S [cytosol] + Phosphate [cytosol]
   Genes: NP_bin_15_GM000298

14. Dipeptide transport via ABC system  gly asp
   ATP [cytosol] + Gly asp L [extracellular space] + H2O [cytosol] => ADP [cytosol] + Gly asp L [cytosol] + H+ [cytosol] + Phosphate [cytosol]
   Genes: NP_bin_15_GM000298

15. Dipeptide transport via ABC system  gly pro L
   ATP [cytosol] + Gly pro L C7H12N2O3 [extracellular space] + H2O [cytosol] => ADP [cytosol] + Gly pro L C7H12N2O3 [cytosol] + H+ [cytosol] + Phosphate [cytosol]
   Genes: NP_bin_15_GM000298

16. Dipeptide transport via ABC system  cgly
   ATP [cytosol] + Cys Gly [extracellular space] + H2O [cytosol] => ADP [cytosol] + Cys Gly [cytosol] + H+ [cytosol] + Phosphate [cytosol]
   Genes: NP_bin_15_GM000298

17. Dipeptide transport via ABC system  ala glu
   Ala L glu L [extracellular space] + ATP [cytosol] + H2O [cytosol] => ADP [cytosol] + Ala L glu L [cytosol] + H+ [cytosol] + Phosphate [cytosol]
   Genes: NP_bin_15_GM000298

18. Dipeptide transport via ABC system  gly asn
   ATP [cytosol] + Gly asn L [extracellular space] + H2O [cytosol] => ADP [cytosol] + Gly asn L [cytosol] + H+ [cytosol] + Phosphate [cytosol]
   Genes: NP_bin_15_GM000298

19. DTMP transport inout via proton symport
   DTMP [extracellular space] + H+ [extracellular space] => DTMP [cytosol] + H+ [cytosol]

20. Iron (II) transport via ABC system
   ATP [cytosol] + Fe2+ [extracellular space] + H2O [cytosol] => ADP [cytosol] + Fe2+ [cytosol] + H+ [cytosol] + Phosphate [cytosol]
   Genes: NP_bin_15_GM000468 or NP_bin_15_GM000859

21. Iron (III) transport via ABC system, EC 3.6.3.30
   ATP [cytosol] + Iron (Fe3+) [extracellular space] + H2O [cytosol] => ADP [cytosol] + Iron (Fe3+) [cytosol] + H+ [cytosol] + Phosphate [cytosol]
   Genes: NP_bin_15_GM000468 or NP_bin_15_GM000469

22. Galactomannan transport via ABC system
   ATP [cytosol] + Galactomannan(n=4 repeat units mannose, alpha-1,4 man) [extracellular space] + H2O [cytosol] => ADP [cytosol] + Galactomannan(n=4 repeat units mannose, alpha-1,4 man) [cytosol] + H+ [cytosol] + Phosphate [cytosol]
   Genes: NP_bin_15_GM000296

23. Galactomannan transport via ABC system
   ATP [cytosol] + Galactomannan(n=6 repeat units mannose, alpha-1,4 man) [extracellular space] + H2O [cytosol] => ADP [cytosol] + Galactomannan(n=6 repeat units mannose, alpha-1,4 man) [cytosol] + H+ [cytosol] + Phosphate [cytosol]
   Genes: NP_bin_15_GM000296

24. Glucomannan transport via ABC system
   ATP [cytosol] + Glucomannan (n=4 repeat units, glc beta-1,4 man) [extracellular space] + H2O [cytosol] => ADP [cytosol] + Glucomannan (n=4 repeat units, glc beta-1,4 man) [cytosol] + H+ [cytosol] + Phosphate [cytosol]
   Genes: NP_bin_15_GM000296

25. Glucomannan transport via ABC system
   ATP [cytosol] + Glucomannan (n=6 repeat units, glc beta-1,4 man) [extracellular space] + H2O [cytosol] => ADP [cytosol] + Glucomannan (n=6 repeat units, glc beta-1,4 man) [cytosol] + H+ [cytosol] + Phosphate [cytosol]
   Genes: NP_bin_15_GM000296

26. D-glucose transport via ABC system, EC 3.6.3.17
   ATP [cytosol] + D-Glucose [extracellular space] + H2O [cytosol] => ADP [cytosol] + D-Glucose [cytosol] + H+ [cytosol] + Phosphate [cytosol]
   Genes: NP_bin_15_GM000881

27. L-glutamine transport via ABC system, EC 3.6.3.21
   ATP [cytosol] + L-Glutamine [extracellular space] + H2O [cytosol] => ADP [cytosol] + L-Glutamine [cytosol] + H+ [cytosol] + Phosphate [cytosol]
   Genes: NP_bin_15_GM000171 or NP_bin_15_GM000172 or NP_bin_15_GM001342 or NP_bin_15_GM001343

28. Glucan transport via ATP transporter
   ATP [cytosol] + Beta-1,3/1,4-glucan (Barley, n=6, Glc beta1->3,4 Glc) [extracellular space] + H2O [cytosol] => ADP [cytosol] + Beta-1,3/1,4-glucan (Barley, n=6, Glc beta1->3,4 Glc) [cytosol] + H+ [cytosol] + Phosphate [cytosol]

29. Glucan transport via ATP transporter
   ATP [cytosol] + Beta-1,3/1,4-glucan (Barley, n=4, Glc beta1->3,4 Glc) [extracellular space] + H2O [cytosol] => ADP [cytosol] + Beta-1,3/1,4-glucan (Barley, n=4, Glc beta1->3,4 Glc) [cytosol] + H+ [cytosol] + Phosphate [cytosol]

30. L-glutamate transport via ABC system, EC 3.6.3.21
   ATP [cytosol] + L-Glutamate [extracellular space] + H2O [cytosol] => ADP [cytosol] + L-Glutamate [cytosol] + H+ [cytosol] + Phosphate [cytosol]
   Genes: NP_bin_15_GM000171 or NP_bin_15_GM000172 or NP_bin_15_GM001342 or NP_bin_15_GM001343 or (NP_bin_15_GM001342 and NP_bin_15_GM001343)

31. Glutathione transport
   ATP [cytosol] + Reduced glutathione [extracellular space] + H2O [cytosol] => ADP [cytosol] + Reduced glutathione [cytosol] + H+ [cytosol] + Phosphate [cytosol]
   Genes: NP_bin_15_GM000172 or NP_bin_15_GM000295 or NP_bin_15_GM001343 or (NP_bin_15_GM000295 and NP_bin_15_GM000297)

32. H2s transport (diffusion)
   Hydrogen sulfide [cytosol] <=> Hydrogen sulfide [extracellular space]
   Genes: none (spontaneous)

33. Hexadecanoate transport via proton symport
   H+ [periplasm] + Hexadecanoate (n-C16:0) [periplasm] => H+ [cytosol] + Hexadecanoate (n-C16:0) [cytosol]

34. L-histidine transport via ABC system, EC 3.6.3.21
   ATP [cytosol] + H2O [cytosol] + L-Histidine [extracellular space] => ADP [cytosol] + H+ [cytosol] + L-Histidine [cytosol] + Phosphate [cytosol]
   Genes: NP_bin_15_GM000171 or NP_bin_15_GM000172 or NP_bin_15_GM001342 or NP_bin_15_GM001343

35. L-isoleucine transport via ABC system
   ATP [cytosol] + H2O [cytosol] + L-Isoleucine [extracellular space] => ADP [cytosol] + H+ [cytosol] + L-Isoleucine [cytosol] + Phosphate [cytosol]
   Genes: NP_bin_15_GM000171 or NP_bin_15_GM000172 or NP_bin_15_GM001342 or NP_bin_15_GM001343

36. Potassium transport via uniport (facilitated diffusion)
   Potassium [extracellular space] <=> Potassium [cytosol]
   Genes: NP_bin_15_GM001613

37. Lactose transport via ABC system (import)
   ATP [cytosol] + H2O [cytosol] + Lactose [extracellular space] => ADP [cytosol] + H+ [cytosol] + Lactose [cytosol] + Phosphate [cytosol]
   Genes: NP_bin_15_GM000881

38. L-leucine transport via ABC system
   ATP [cytosol] + H2O [cytosol] + L-Leucine [extracellular space] => ADP [cytosol] + H+ [cytosol] + L-Leucine [cytosol] + Phosphate [cytosol]
   Genes: NP_bin_15_GM000171 or NP_bin_15_GM000172 or NP_bin_15_GM001342 or NP_bin_15_GM001343

39. Laminoribiose transport via ABC-transporter
   ATP [cytosol] + H2O [cytosol] + Laminaribiose [extracellular space] => ADP [cytosol] + H+ [cytosol] + Laminaribiose [cytosol] + Phosphate [cytosol]

40. Maltohexaose transport via ABC system
   ATP [cytosol] + H2O [cytosol] + Maltohexaose [extracellular space] => ADP [cytosol] + H+ [cytosol] + Maltohexaose [cytosol] + Phosphate [cytosol]
   Genes: NP_bin_15_GM000564 and NP_bin_15_GM001362

41. Maltotriose transport via ABC system, EC 3.6.3
   ATP [cytosol] + H2O [cytosol] + Maltotriose [extracellular space] => ADP [cytosol] + H+ [cytosol] + Maltotriose [cytosol] + Phosphate [cytosol]
   Genes: NP_bin_15_GM000564 and NP_bin_15_GM001362

42. Maltose transport via ABC system, EC 3.6.3.19
   ATP [cytosol] + H2O [cytosol] + Maltose [extracellular space] => ADP [cytosol] + H+ [cytosol] + Maltose [cytosol] + Phosphate [cytosol]
   Genes: NP_bin_15_GM000564 or NP_bin_15_GM000881 or NP_bin_15_GM001362 or (NP_bin_15_GM001363 and NP_bin_15_GM001364)

43. MAN1P transport inout via proton symport
   H+ [extracellular space] + D-Mannose 1-phosphate [extracellular space] <=> H+ [cytosol] + D-Mannose 1-phosphate [cytosol]

44. D-methionine transport via ABC system
   ATP [cytosol] + H2O [cytosol] + D-Methionine [extracellular space] => ADP [cytosol] + H+ [cytosol] + D-Methionine [cytosol] + Phosphate [cytosol]
   Genes: NP_bin_15_GM000172 or NP_bin_15_GM000566

45. L-methionine transport via ABC system
   ATP [cytosol] + H2O [cytosol] + L-Methionine [extracellular space] => ADP [cytosol] + H+ [cytosol] + L-Methionine [cytosol] + Phosphate [cytosol]
   Genes: NP_bin_15_GM000171 or NP_bin_15_GM000172 or NP_bin_15_GM000566 or NP_bin_15_GM001342 or NP_bin_15_GM001343

46. Magnesium transport in/out via permease (no H+)
   Magnesium [cytosol] <=> Magnesium [extracellular space]
   Genes: NP_bin_15_GM000690 or NP_bin_15_GM000978 or NP_bin_15_GM001703

47. Manganese transport via ABC system, EC 3.6.3.35
   ATP [cytosol] + H2O [cytosol] + Manganese [extracellular space] => ADP [cytosol] + H+ [cytosol] + Manganese [cytosol] + Phosphate [cytosol]
   Genes: NP_bin_15_GM000505 or NP_bin_15_GM001617

48. Octadecenoate transport via proton symport
   H+ [periplasm] + Octadecenoate (n-C18:1) [periplasm] => H+ [cytosol] + Octadecenoate (n-C18:1) [cytosol]

49. Phosphate transport via ABC system, EC 3.6.3.27
   ATP [cytosol] + H2O [cytosol] + Phosphate [extracellular space] => ADP [cytosol] + H+ [cytosol] + 2 Phosphate [cytosol]
   Genes: NP_bin_15_GM000691 or NP_bin_15_GM001498 or NP_bin_15_GM001499 or NP_bin_15_GM001500 or NP_bin_15_GM001501

50. Inorganic diphosphatase (sodium translocation)
   H2O [cytosol] + Sodium [cytosol] + Diphosphate [cytosol] => H+ [cytosol] + Sodium [extracellular space] + 2 Phosphate [cytosol]
   Genes: NP_bin_15_GM000305

51. L-proline transport via ABC system
   ATP [cytosol] + H2O [cytosol] + L-Proline [extracellular space] => ADP [cytosol] + H+ [cytosol] + Phosphate [cytosol] + L-Proline [cytosol]
   Genes: NP_bin_15_GM000171 or NP_bin_15_GM000172 or NP_bin_15_GM001121 or NP_bin_15_GM001342 or NP_bin_15_GM001343

52. Putrescine transport via ABC system, EC 3.6.3.31
   ATP [cytosol] + H2O [cytosol] + Putrescine [extracellular space] => ADP [cytosol] + H+ [cytosol] + Phosphate [cytosol] + Putrescine [cytosol]
   Genes: NP_bin_15_GM000127 or NP_bin_15_GM000719 or NP_bin_15_GM000723 or (NP_bin_15_GM000719 and NP_bin_15_GM000720 and NP_bin_15_GM000721 and NP_bin_15_GM000723)

53. Riboflavin transport in via proton symport
   H+ [extracellular space] + Riboflavin C17H20N4O6 [extracellular space] => H+ [cytosol] + Riboflavin C17H20N4O6 [cytosol]
   Genes: NP_bin_15_GM000363

54. Nicotinamide riboside transport
   N Ribosylnicotinamide [periplasm] => N Ribosylnicotinamide [cytosol]

55. Siderophore Mediated Iron Acquisition: Staphyloferrin B transport via ABC
   ATP [cytosol] + H2O [cytosol] + Iron bound extracellular staphyloferrin A [extracellular space] => ADP [cytosol] + Fe2+ [cytosol] + H+ [cytosol] + Phosphate [cytosol] + Staphyloferrin A [cytosol]
   Genes: NP_bin_15_GM000468

56. Siderophore Mediated Iron Acquisition: Staphyloferrin A export
   ATP [cytosol] + H2O [cytosol] + Staphyloferrin A [cytosol] => ADP [cytosol] + H+ [cytosol] + Phosphate [cytosol] + Staphyloferrin A [extracellular space]
   Genes: NP_bin_15_GM000468

57. Spermidine transport via ABC system, EC 3.6.3.31
   ATP [cytosol] + H2O [cytosol] + Spermidine [extracellular space] => ADP [cytosol] + H+ [cytosol] + Phosphate [cytosol] + Spermidine [cytosol]
   Genes: NP_bin_15_GM000127 or NP_bin_15_GM000719 or NP_bin_15_GM000720 or NP_bin_15_GM000723

58. Sulfate transport via ABC system, EC 3.6.3.25
   ATP [cytosol] + H2O [cytosol] + Sulfate [extracellular space] => ADP [cytosol] + H+ [cytosol] + Phosphate [cytosol] + Sulfate [cytosol]
   Genes: NP_bin_15_GM001253

59. Taurine transport via ABC system, EC 3.6.3.36
   ATP [cytosol] + H2O [cytosol] + Taurine [extracellular space] => ADP [cytosol] + H+ [cytosol] + Phosphate [cytosol] + Taurine [cytosol]
   Genes: NP_bin_15_GM000471 and NP_bin_15_GM000472 and NP_bin_15_GM000473

60. Uracil transport in via proton symport
   H+ [extracellular space] + Uracil [extracellular space] => H+ [cytosol] + Uracil [cytosol]
   Genes: NP_bin_15_GM000775

61. L-valine transport via ABC system
   ATP [cytosol] + H2O [cytosol] + L-Valine [extracellular space] => ADP [cytosol] + H+ [cytosol] + Phosphate [cytosol] + L-Valine [cytosol]
   Genes: NP_bin_15_GM000171 or NP_bin_15_GM000172 or NP_bin_15_GM001342 or NP_bin_15_GM001343

62. Xylotriose ABC transport
   ATP [cytosol] + H2O [cytosol] + Xylotriose [extracellular space] => ADP [cytosol] + H+ [cytosol] + Phosphate [cytosol] + Xylotriose [cytosol]

63. Oligo-xylan ABC transport
   ATP [cytosol] + H2O [cytosol] + Xylan (4 backbone units, 1 glcur side chain) [extracellular space] => ADP [cytosol] + H+ [cytosol] + Phosphate [cytosol] + Xylan (4 backbone units, 1 glcur side chain) [cytosol]

64. Xylobiose ABC transport
   ATP [cytosol] + H2O [cytosol] + Xylobiose [extracellular space] => ADP [cytosol] + H+ [cytosol] + Phosphate [cytosol] + Xylobiose [cytosol]

65. D-xylose transport via ABC system
   ATP [cytosol] + H2O [cytosol] + D-Xylose [extracellular space] => ADP [cytosol] + H+ [cytosol] + Phosphate [cytosol] + D-Xylose [cytosol]
   Genes: NP_bin_15_GM000364 and NP_bin_15_GM001791

66. Zinc transport via ABC system, EC 3.6.3.5
   ATP [cytosol] + H2O [cytosol] + Zinc [extracellular space] => ADP [cytosol] + H+ [cytosol] + Phosphate [cytosol] + Zinc [cytosol]
   Genes: NP_bin_15_GM000504 or NP_bin_15_GM000505 or NP_bin_15_GM000506 or NP_bin_15_GM001136 or (NP_bin_15_GM000504 and NP_bin_15_GM000506)

67. Acetoin transport via ABC system
   R Acetoin [extracellular space] + ATP [cytosol] + H2O [cytosol] => R Acetoin [cytosol] + ADP [cytosol] + H+ [cytosol] + Phosphate [cytosol]
   Genes: NP_bin_15_GM000347 or (NP_bin_15_GM000385 and NP_bin_15_GM001184)

68. Acetoin efflux  via ABC system
   R Acetoin [cytosol] + ATP [cytosol] + H2O [cytosol] => R Acetoin [extracellular space] + ADP [cytosol] + H+ [cytosol] + Phosphate [cytosol]
   Genes: NP_bin_15_GM000385 and NP_bin_15_GM001184

69. Cobalt (Co+2) transport via diffusion (extracellular to cytoplasm)
   Co2+ [cytosol] <=> Co2+ [extracellular space]
   Genes: NP_bin_15_GM000978 or NP_bin_15_GM001703

70. Cobalt transport via ABC system
   ATP [cytosol] + Co2+ [extracellular space] + H2O [cytosol] => ADP [cytosol] + Co2+ [cytosol] + H+ [cytosol] + Phosphate [cytosol]
   Genes: NP_bin_15_GM001269 and NP_bin_15_GM001270

71. D-ribose transport via ABC system, EC 3.6.3.17
   ATP [cytosol] + H2O [cytosol] + D-Ribose [extracellular space] => ADP [cytosol] + H+ [cytosol] + Phosphate [cytosol] + D-Ribose [cytosol]
   Genes: NP_bin_15_GM000103 or NP_bin_15_GM000881 or NP_bin_15_GM001791

72. D ribose transport out via ABC system
   ATP [cytosol] + H2O [cytosol] + D-Ribose [cytosol] => ADP [cytosol] + H+ [cytosol] + Phosphate [cytosol] + D-Ribose [extracellular space]
   Genes: NP_bin_15_GM001791

Boundary reactions, extracellular space, both ways: L Arabinitol; Methanethiol; Coenzyme A; Chloride.

Boundary reactions, extracellular space, leaves the system: N Ribosylnicotinamide.